# Phospholipid Biosynthesis CL(14:0/19:0cycw7/17:0cycw7/14:0) (SMP0629937)

Organism: Bacteroides oleiciplenus YIT 12058
Category: Metabolite Pathway / Metabolic
Propagated by homology from SMP0001068

## Summary
Phospholipids are membrane components in E. coli. The major phospholipids of E. coli are phosphatidylethanolamine, phosphatidylglycerol, and cardiolipin. All phospholipids contain sn-glycerol-3-phosphate esterified with fatty acids at the sn-1 and sn-2 positions. The reaction starts from a glycerone phosphate (dihydroxyacetone phosphate) produced in glycolysis. The glycerone phosphate is transformed into an sn-glycerol 3-phosphate (glycerol 3 phosphate) by NADPH-driven glycerol-3-phosphate dehydrogenase. sn-Glycerol 3-phosphate is transformed to a 1-acyl-sn-glycerol 3-phosphate (lysophosphatidic acid). This can be achieved by an sn-glycerol-3-phosphate acyltransferase that interacts either with a long-chain acyl-CoA or with an acyl-[acp]. The 1-acyl-sn-glycerol 3-phosphate is transformed into a 1,2-diacyl-sn-glycerol 3-phosphate (phosphatidic acid) through a 1-acylglycerol-3-phosphate O-acyltransferase. This compound is then converted into a CPD-diacylglycerol through a CTP phosphatidate cytididyltransferase. CPD-diacylglycerol can be transformed either into an L-1-phosphatidylserine or an L-1-phosphatidylglycerol-phosphate through a phosphatidylserine synthase or a phosphatidylglycerophosphate synthase, respectively. The L-1-phosphatidylserine transforms into L-1-phosphatidylethanolamine through a phosphatidylserine decarboxylase. On the other hand, L-1-phosphatidylglycerol-phosphate gets transformed into an L-1-phosphatidyl-glycerol through a phosphatidylglycerophosphatase. These 2 products combine to produce a cardiolipin and an ethanolamine. The L-1 phosphatidyl-glycerol can also interact with cardiolipin synthase resulting in a glycerol and a cardiolipin.

## Reactions among these elements
1. PG(17:0cycw7/14:0) + PG(14:0/19:0cycw7) => Glycerol + CL(14:0/19:0cycw7/17:0cycw7/14:0); catalysed by cardiolipin synthase

## Proteins
Glycerol-3-phosphate dehydrogenase; Uncharacterized protein; 1-acyl-sn-glycerol-3-phosphate acyltransferase; Phosphatidate cytidylyltransferase; Cardiolipin synthase; Membrane protein; Pyruvate dehydrogenase

## Genes in the diagram
HMPREF9447_03127, HMPREF9447_03138, HMPREF9447_03712, HMPREF9447_04250, HMPREF9447_03196, HMPREF9447_05011, HMPREF9447_00548, HMPREF9447_02626, HMPREF9447_03743, HMPREF9447_04295

## Metabolites
11,12-Methyleneoctadecanoyl-CoA; acyl-[acp] ; a holo-[acyl-carrier protein]; Carbon dioxide; CDP-DG(14:0/19:0cycw7); CDP-DG(17:0cycw7/14:0); CL(14:0/19:0cycw7/17:0cycw7/14:0); Coenzyme A; Cytidine monophosphate; Cytidine triphosphate; Dihydroxyacetone phosphate; Ethanolamine; Glycerol; Glycerol 3-phosphate; Hydrogen Ion; L-Serine; LysoPA(14:0/0:0); NADP; NADPH; PA(14:0/19:0cycw7); PE(14:0/19:0cycw7); PG(14:0/19:0cycw7); PG(17:0cycw7/14:0); PGP(17:0cycw7/14:0); Phosphate; Phosphatidic Acid; Protein; PS(14:0/19:0cycw7); Pyrophosphate; Tetradecanoyl-CoA ; Water